One subsystem of AGORA2 Enterococcus faecium HF50203, a genome-scale metabolic model of Enterococcus faecium HF50203, version 2.01: 24 reactions and 22 genes.

1. Deoxyribokinase, EC 2.7.1.15
   ATP + 2-deoxy-D-ribose -> 2-deoxy-D-ribose 5-phosphate(2-) + ADP + proton  (cytosol)
   Genes: SS9_RS05165

2. 2-Deoxy-D-ribose-5-phosphate acetaldehyde-lyase, EC 4.1.2.4
   2-deoxy-D-ribose 5-phosphate(2-) <-> Acetaldehyde + Glyceraldehyde 3-phosphate  (cytosol)
   Genes: SS9_RS03485

3. Transaldolase, EC 2.2.1.2
   Glyceraldehyde 3-phosphate + Sedoheptulose 7-phosphate <-> D-Erythrose 4-phosphate + D-Fructose 6-phosphate  (cytosol)
   Genes: 1157483.3.1674_41.peg

4. Sedoheptulose 1,7-bisphosphate D-glyceraldehyde-3-phosphate-lyase, EC 4.1.2.13
   Sedoheptulose 1,7-bisphosphate <-> Dihydroxyacetone phosphate + D-Erythrose 4-phosphate  (cytosol)
   Genes: SS9_RS04775 or SS9_RS07190

5. Transketolase, EC 2.2.1.1
   D-Erythrose 4-phosphate + D-xylulose 5-phosphate(2-) <-> D-Fructose 6-phosphate + Glyceraldehyde 3-phosphate  (cytosol)
   Genes: 1157483.3.1473_42.peg

6. Transketolase, EC 2.2.1.1
   alpha-D-Ribose 5-phosphate + D-xylulose 5-phosphate(2-) <-> Glyceraldehyde 3-phosphate + Sedoheptulose 7-phosphate  (cytosol)
   Genes: 1157483.3.1473_42.peg

7. ATPSedoheptulose 7-phosphate 1-phosphotransferase, EC 2.7.1.11
   ATP + Sedoheptulose 7-phosphate -> ADP + proton + Sedoheptulose 1,7-bisphosphate  (cytosol)
   Genes: SS9_RS08285

8. 2-Deoxy-D-Ribose 1-Phosphate 1, 5-Phosphomutase Ec:5.4.2.7
   2-Deoxy-D-ribose 1-phosphate <-> 2-deoxy-D-ribose 5-phosphate(2-)  (cytosol)
   Genes: SS9_RS03515

9. beta-D-Glucose-6-phosphateNADP+ 1-oxoreductase, EC 1.1.1.49
   beta-D-glucose 6-phosphate + Nicotinamide adenine dinucleotide phosphate <-> 6-phospho-D-glucono-1,5-lactone + proton + Nicotinamide adenine dinucleotide phosphate - reduced  (cytosol)
   Genes: 1157483.3.902_46.peg

10. 6-Phosphogluconolactonase, EC 3.1.1.31
   6-phospho-D-glucono-1,5-lactone + Water -> 6-Phospho-D-gluconate + proton  (cytosol)
   Genes: 1157483.3.645_32.peg

11. Phosphogluconate Dehydrogenase, EC 1.1.1.351, 1.1.1.44
   6-Phospho-D-gluconate + Nicotinamide adenine dinucleotide phosphate -> Carbon dioxide + Nicotinamide adenine dinucleotide phosphate - reduced + D-ribulose 5-phosphate(2-)  (cytosol)
   Genes: 1157483.3.1038_18.peg or 1157483.3.1663_18.peg

12. Ribulose 5-Phosphate 3-Epimerase, EC 5.1.3.1
   D-ribulose 5-phosphate(2-) <-> D-xylulose 5-phosphate(2-)  (cytosol)
   Genes: SS9_RS15230

13. D-Xylulose 5-phosphate D-glyceraldehyde-3-phosphate-lyase, EC 4.1.2.22
   hydrogenphosphate + D-xylulose 5-phosphate(2-) -> Acetyl phosphate + Glyceraldehyde 3-phosphate + Water  (cytosol)
   Genes: SS9_RS12225

14. Ribose-5-Phosphate Isomerase, EC 5.3.1.6
   alpha-D-Ribose 5-phosphate <-> D-ribulose 5-phosphate(2-)  (cytosol)
   Genes: 1157483.3.60_39.peg

15. glucose 6-phosphate dehydrogenase
   D-Glucose 6-phosphate + Nicotinamide adenine dinucleotide phosphate -> 6-phospho-D-glucono-1,5-lactone + proton + Nicotinamide adenine dinucleotide phosphate - reduced  (cytosol)
   Genes: 1157483.3.902_46.peg

16. gluconokinase, EC 2.7.1.12
   ATP + D-gluconate -> 6-Phospho-D-gluconate + ADP + proton  (cytosol)
   Genes: SS9_RS15645

17. beta-D-Glucose:NAD+ 1-oxoreductase, EC 1.1.1.47
   beta D-glucose + Nicotinamide adenine dinucleotide <-> Gluconolactone + proton + Nicotinamide adenine dinucleotide - reduced  (cytosol)
   Genes: 1157483.3.1643_16.peg or 1157483.3.1835_16.peg

18. beta-D-Glucose:NADP+ 1-oxoreductase, EC 1.1.1.47
   beta D-glucose + Nicotinamide adenine dinucleotide phosphate <-> Gluconolactone + proton + Nicotinamide adenine dinucleotide phosphate - reduced  (cytosol)
   Genes: 1157483.3.1643_16.peg or 1157483.3.1835_16.peg

19. Phosphopentomutase, EC 5.4.2.-, 5.4.2.2, 5.4.2.7
   alpha-D-Ribose 1-phosphate <-> alpha-D-Ribose 5-phosphate  (cytosol)
   Genes: SS9_RS03515

20. Phosphoribosylpyrophosphate Synthetase, EC 2.7.6.1
   ATP + alpha-D-Ribose 5-phosphate <-> AMP + proton + 5-Phospho-alpha-D-ribose 1-diphosphate  (cytosol)
   Genes: SS9_RS15310 or SS9_RS14755

21. Ribokinase, EC 2.7.1.15
   ATP + D-ribose -> ADP + proton + alpha-D-Ribose 5-phosphate  (cytosol)
   Genes: SS9_RS05165

22. D-Ribulokinase, EC 2.7.1.47
   ATP + D-ribulose -> ADP + proton + D-ribulose 5-phosphate(2-)  (cytosol)
   Genes: SS9_RS06340

23. L-ribulokinase (L-ribulose), EC 2.7.1.16
   ATP + L-Ribulose -> ADP + proton + L-Ribulose 5-phosphate  (cytosol)
   Genes: SS9_RS06340

24. Xylulokinase, EC 2.7.1.17
   ATP + D-xylulose -> ADP + proton + D-xylulose 5-phosphate(2-)  (cytosol)
   Genes: SS9_RS15560

Genes: SS9_RS05165, SS9_RS03485, SS9_RS04775, SS9_RS07190, 1157483.3.902_46.peg, 1157483.3.1038_18.peg, 1157483.3.1663_18.peg, SS9_RS15645, 1157483.3.1643_16.peg, 1157483.3.1835_16.peg, SS9_RS08285, 1157483.3.645_32.peg, SS9_RS03515, SS9_RS15310, SS9_RS14755, SS9_RS06340, SS9_RS15230, 1157483.3.60_39.peg, 1157483.3.1674_41.peg, 1157483.3.1473_42.peg, SS9_RS12225, SS9_RS15560

Subsystem: Pentose phosphate pathway